Anthocyanin biosynthesis in Lactobacillus johnsonii ATCC 33200
Subsystem of Lactobacillus johnsonii ATCC 33200 (Tjmoutinho/Lactobacillus), a genome-scale metabolic model of Lactobacillus johnsonii ATCC 33200. It holds 6 reactions and 1 gene.
The model file names no subsystems; reactions are grouped by the subsystem or pathway that their identifiers have in BiGG, VMH, KEGG or MetaCyc, so a group may be only a fragment of its pathway.

1. hydroxycinnamoyl-CoA:anthocyanidin 3,5-diglucoside 5-O-glucoside-6'''-O-hydroxycinnamoyltransferase, EC 2.3.1.153
   4-Coumaroyl-CoA + Pelargonin <-> CoA + Pelargonidin 3-O-beta-D-glucoside 5-O-(6-coumaroyl-beta-D-glucoside)  (cytosol)
   Genes: 525330_._7_._peg_._773

2. hydroxycinnamoyl-CoA:anthocyanidin 3,5-diglucoside 5-O-glucoside-6'''-O-hydroxycinnamoyltransferase, EC 2.3.1.153
   Caffeoyl-CoA + Cyanin <-> CoA + Cyanidin 3-glucoside 5-caffeoylglucoside  (cytosol)
   Genes: 525330_._7_._peg_._773

3. hydroxycinnamoyl-CoA:anthocyanidin 3,5-diglucoside 5-O-glucoside-6'''-O-hydroxycinnamoyltransferase, EC 2.3.1.153
   Caffeoyl-CoA + Delphin <-> CoA + Delphinidin 3-glucoside 5-caffoyl-glucoside  (cytosol)
   Genes: 525330_._7_._peg_._773

4. hydroxycinnamoyl-CoA:anthocyanidin 3,5-diglucoside 5-O-glucoside-6'''-O-hydroxycinnamoyltransferase, EC 2.3.1.153
   4-Coumaroyl-CoA + Delphin <-> CoA + Delphinidin 3-O-beta-D-glucoside 5-O-(6-coumaroyl-beta-D-glucoside)  (cytosol)
   Genes: 525330_._7_._peg_._773

5. hydroxycinnamoyl-CoA:anthocyanidin 3,5-diglucoside 5-O-glucoside-6'''-O-hydroxycinnamoyltransferase, EC 2.3.1.153
   Caffeoyl-CoA + Pelargonin <-> CoA + Pelargonidin 3-glucoside 5-caffeoylglucoside  (cytosol)
   Genes: 525330_._7_._peg_._773

6. hydroxycinnamoyl-CoA:anthocyanidin 3,5-diglucoside 5-O-glucoside-6'''-O-hydroxycinnamoyltransferase, EC 2.3.1.153
   4-Coumaroyl-CoA + Cyanin <-> CoA + Cyanidin 3-O-beta-D-glucoside 5-O-(6-coumaroyl-beta-D-glucoside)  (cytosol)
   Genes: 525330_._7_._peg_._773